AGORA2 Enterococcus faecium UAA909: genome-scale metabolic model of Enterococcus faecium UAA909 (version 2.01)
AGORA2 reconstructs the metabolism of human-associated microbes: drafts from KBase/ModelSEED refined with the DEMETER pipeline (Heinken et al. 2023, PMID 36658342).

The model has 1080 reactions, 955 metabolites and 758 genes. Metabolites by compartment: cytosol 805, extracellular space 150.

Subsystems (reactions, genes):
- Exchange/demand reaction: 163, 115
- Transport, extracellular: 158, 183
- Glycerophospholipid metabolism: 112, 21
- Fatty acid synthesis: 101, 6
- Cell wall biosynthesis: 57, 26
- Nucleotide interconversion: 57, 31
- Glycolysis/gluconeogenesis: 29, 44
- Pentose phosphate pathway: 24, 23
- Pyrimidine synthesis: 22, 15
- Ubiquinone and other terpenoid-quinone biosynthesis: 19, 2
- Pyruvate metabolism: 18, 21
- Peptide metabolism: 18, 3
- Arginine and proline metabolism: 12, 13
- Methionine and cysteine metabolism: 12, 18
- Terpenoid backbone biosynthesis: 12, 5
- Phenylalanine metabolism: 12, 15
- Pentose and glucuronate interconversions: 11, 14
- Aminosugar metabolism: 11, 11
- CoA synthesis: 11, 12
- Purine synthesis: 11, 12
- Folate metabolism: 11, 12
- Fructose and mannose metabolism: 11, 10
- Galactose metabolism: 10, 12
- NAD metabolism: 10, 8
- Starch and sucrose metabolism: 9, 10
- Glycine, serine, alanine, and threonine metabolism: 8, 8
- Lysine metabolism: 7, 7
- Purine catabolism: 7, 6
- Valine, leucine, and isoleucine metabolism: 7, 4
- Plant polysaccharide degradation: 7, 3
- Pyrimidine catabolism: 7, 6
- Citric acid cycle: 7, 6
- Vitamin B12 metabolism: 6, 0
- Alanine and aspartate metabolism: 6, 8
- Reactions with no subsystem: 6, 6
- Tyrosine metabolism: 5, 8
- Glutamate metabolism: 5, 5
- Squalene and cholesterol synthesis: 5, 5
- Thiamine metabolism: 5, 6
- Propanoate metabolism: 4, 4
- Nucleotide salvage pathway: 4, 4
- Glutathione metabolism: 4, 5
- Drug metabolism: 4, 2
- Cholesterol metabolism: 4, 4
- Vitamin B6 metabolism: 4, 5
- Vitamin B2 metabolism: 4, 6
- Bile acid metabolism: 4, 3
- Glyoxylate and dicarboxylate metabolism: 3, 2
- Inositol phosphate metabolism: 3, 1
- ROS detoxification: 3, 3
- Benzoate degradation: 2, 2
- Butanoate metabolism: 2, 1
- Fatty acid oxidation: 2, 4
- Nucleotide sugar metabolism: 2, 3
- Urea cycle: 2, 1
- Others: 2, 5
- Methane metabolism: 1, 1
- Phosphonate and phosphinate metabolism: 1, 1
- Ascorbate and aldarate metabolism: 1, 1
- Beta-alanine metabolism: 1, 1
- Biotin metabolism: 1, 3
- Heme synthesis: 1, 1
- Heparan sulfate degradation: 1, 2
- tRNA Charging: 1, 1
- Miscellaneous: 1, 0
- Histidine metabolism: 1, 2
- Selenoamino acid metabolism: 1, 1
- Biosynthesis of siderophore group nonribosomal peptides: 1, 2
- Aminophosphonate metabolism: 1, 2
- Oxidative phosphorylation: 1, 1
- Lipoate metabolism: 1, 1
- Lipopolysaccharide biosynthesis: 1, 1
- Sulfur metabolism: 1, 2
- Unassigned: 1, 3